v4.1.2 (Halion1/dFBA-Y.lipo): Fatty acid metabolism
Organism: Yarrowia lipolytica
106 reactions and 33 genes.

1. acetyl-CoA C-acyltransferase (palmitoyl-CoA) (y000100), EC 2.3.1.16
   3-oxooctadecanoyl-CoA + CoA → acetyl-CoA + palmitoyl-CoA  (peroxisome)
   Genes: YALI0E18568g
   Note: Reaction included due to orthology and bidirectional BLAST with S. cerevisiae gene, added by getModelFromHomology

2. acyl-CoA oxidase (hexadecanoyl-CoA) (y000123), EC 1.3.3.6
   oxygen + palmitoyl-CoA → hexadec-2-enoyl-CoA + hydrogen peroxide  (peroxisome)
   Genes: YALI0D24750g

3. fatty-acid--CoA ligase (hexadecanoate) (y000402), EC 6.2.1.3
   ATP + CoA + palmitate ⇌ AMP + palmitoyl-CoA + diphosphate  (peroxisome)
   Genes: YALI0E16016g
   Note: Reaction included due to orthology with S. cerevisiae gene

4. acetyl-CoA C-acyltransferase (tetracosanoyl-CoA) (y000101), EC 2.3.1.16
   3-oxohexacosanoyl-CoA + CoA → acetyl-CoA + tetracosanoyl-CoA  (peroxisome)
   Genes: YALI0E18568g
   Note: Reaction included due to orthology and bidirectional BLAST with S. cerevisiae gene, added by getModelFromHomology

5. acyl-CoA oxidase (tetracosanoyl-CoA) (y002241), EC 1.3.3.6
   oxygen + tetracosanoyl-CoA → hydrogen peroxide + trans-tetracos-2-enoyl-CoA  (peroxisome)
   Genes: YALI0E32835g or YALI0E06567g or YALI0D24750g or YALI0C23859g or YALI0E27654g or YALI0F10857g
   Evidence: PMID 12697341
   Note: POX2, POX4, POX5

6. acetyl-CoA C-acyltransferase (myristoyl-CoA) (y000102), EC 2.3.1.16
   3-oxopalmitoyl-CoA + CoA → acetyl-CoA + myristoyl-CoA  (peroxisome)
   Genes: YALI0E18568g
   Note: Reaction included due to orthology and bidirectional BLAST with S. cerevisiae gene, added by getModelFromHomology

7. acyl-CoA oxidase (tetradecanoyl-CoA) (y000125), EC 1.3.3.6
   myristoyl-CoA + oxygen → hydrogen peroxide + trans-tetradec-2-enoyl-CoA  (peroxisome)
   Genes: YALI0D24750g

8. fatty-acid--CoA ligase (tetradecanoate) (y000412), EC 6.2.1.3
   ATP + CoA + myristate ⇌ AMP + myristoyl-CoA + diphosphate  (peroxisome)
   Genes: YALI0E16016g
   Note: Reaction included due to orthology with S. cerevisiae gene

9. acetyl-CoA C-acetyltransferase (y000103), EC 2.3.1.9
   2 acetyl-CoA → acetoacetyl-CoA + CoA  (cytoplasm)
   Genes: YALI0B08536g or YALI0E11099g

10. acetyl-CoA C-acetyltransferase (y000104), EC 2.3.1.9
   2 acetyl-CoA → acetoacetyl-CoA + CoA  (mitochondrion)
   Genes: YALI0B08536g or YALI0E11099g

11. acetyl-CoA C-acyltransferase (lauroyl-CoA) (y000105), EC 2.3.1.16
   3-oxotetradecanoyl-CoA + CoA → acetyl-CoA + lauroyl-CoA  (peroxisome)
   Genes: YALI0E18568g
   Note: Reaction included due to orthology and bidirectional BLAST with S. cerevisiae gene, added by getModelFromHomology

12. acyl-CoA oxidase (dodecanoyl-CoA) (y000121), EC 1.3.3.6
   lauroyl-CoA + oxygen → hydrogen peroxide + trans-dodec-2-enoyl-CoA  (peroxisome)
   Genes: YALI0D24750g

13. fatty-acid--CoA ligase (dodecanoate) (y000400), EC 6.2.1.3
   ATP + CoA + laurate ⇌ AMP + lauroyl-CoA + diphosphate  (peroxisome)
   Genes: YALI0E16016g
   Note: Reaction included due to orthology with S. cerevisiae gene

14. acetyl-CoA C-acyltransferase (octanoyl-CoA) (y000106), EC 2.3.1.16
   3-oxodecanoyl-CoA + CoA → acetyl-CoA + octanoyl-CoA  (peroxisome)
   Genes: YALI0E18568g
   Note: Reaction included due to orthology and bidirectional BLAST with S. cerevisiae gene, added by getModelFromHomology

15. fatty-acid--CoA ligase (octanoate) (y000410), EC 6.2.1.3
   ATP + CoA + octanoate ⇌ AMP + octanoyl-CoA + diphosphate  (peroxisome)
   Genes: YALI0E16016g
   Note: Reaction included due to orthology with S. cerevisiae gene

16. acyl-CoA oxidase (octanoyl-CoA) (y002238), EC 1.3.3.6
   octanoyl-CoA + oxygen → hydrogen peroxide + trans-oct-2-enoyl-CoA  (peroxisome)
   Genes: YALI0D24750g or YALI0D27654g or YALI0C23859g
   Evidence: PMID 12697341
   Note: POX3, POX4, POX5

17. acetyl-CoA C-acyltransferase (decanoyl-CoA) (y000107), EC 2.3.1.16
   3-oxolauroyl-CoA + CoA → acetyl-CoA + decanoyl-CoA  (peroxisome)
   Genes: YALI0E18568g
   Note: Reaction included due to orthology and bidirectional BLAST with S. cerevisiae gene, added by getModelFromHomology

18. acyl-CoA oxidase (decanoyl-CoA) (y000120), EC 1.3.3.6
   decanoyl-CoA + oxygen → hydrogen peroxide + trans-dec-2-enoyl-CoA  (peroxisome)
   Genes: YALI0D24750g

19. fatty-acid--CoA ligase (decanoate) (y000399), EC 6.2.1.3
   ATP + CoA + decanoate ⇌ AMP + decanoyl-CoA + diphosphate  (peroxisome)
   Genes: YALI0E16016g
   Note: Reaction included due to orthology with S. cerevisiae gene

20. acetyl-Coa carboxylase (y000108), EC 6.3.4.14, 6.4.1.2
   acetyl-CoA + ATP + bicarbonate → ADP + H+ + phosphate + malonyl-CoA  (mitochondrion)
   Genes: YALI0C11407g
   Evidence: PMID 14761959
   Note: Reaction included due to bidirectional BLAST with S. cerevisiae gene, added by getModelFromHomology

21. malonyl-CoA-ACP transacylase (y000721), EC 2.3.1.39
   ACP1 + malonyl-CoA ⇌ carboxyacetyl-ACP + CoA  (mitochondrion)
   Genes: (YALI0F30679g and YALI0A19096g and YALI0C19624g and YALI0D14850g) or (YALI0D24629g and YALI0F29975g and YALI0E18590g)
   Evidence: PMID 15387819
   Note: Reaction curated in iYali4.0

22. B-ketoacyl-ACP synthase (acetoacetyl-ACP) (y002142), EC 2.3.1.41
   acetyl-ACP + carboxyacetyl-ACP + H+ → CO2 + ACP1 + acetoacetyl-ACP  (mitochondrion)
   Genes: (YALI0F30679g and YALI0D14850g) or (YALI0F30679g and YALI0D24629g)
   Evidence: PMID 8412701
   Note: Reaction included due to orthology and bidirectional BLAST with S. cerevisiae gene, added by getModelFromHomology, manual curated grRules

23. 3-oxoacyl-ACP reductase (3-hydroxybutanoyl-ACP) (y002145), EC 1.1.1.100
   H+ + NADPH + acetoacetyl-ACP → NADP(+) + 3-hydroxybutanoyl-ACP  (mitochondrion)
   Genes: YALI0C19965g or YALI0D05929g or YALI0F29975g
   Evidence: PMID 9388293
   Note: Reaction included due to orthology with S. cerevisiae gene, added by getModelFromHomology

24. B-ketoacyl-ACP synthase (3-oxo-hexanoyl-ACP) (y002143), EC 2.3.1.41
   carboxyacetyl-ACP + H+ + butanoyl-ACP → CO2 + ACP1 + 3-oxo-hexanoyl-ACP  (mitochondrion)
   Genes: (YALI0F30679g and YALI0D14850g) or (YALI0F30679g and YALI0D24629g)
   Evidence: PMID 8412701
   Note: Reaction included due to orthology and bidirectional BLAST with S. cerevisiae gene, added by getModelFromHomology, manual curated grRules

25. 3-oxoacyl-ACP reductase (3-hydroxyhexanoyl-ACP) (y002146), EC 1.1.1.100
   H+ + NADPH + 3-oxo-hexanoyl-ACP → NADP(+) + 3-hydroxyhexanoyl-ACP  (mitochondrion)
   Genes: YALI0C19965g or YALI0D05929g or YALI0F29975g
   Evidence: PMID 9388293
   Note: Reaction included due to orthology with S. cerevisiae gene, added by getModelFromHomology

26. B-ketoacyl-ACP synthase (3-oxo-octanoyl-ACP) (y002144), EC 2.3.1.41
   carboxyacetyl-ACP + H+ + hexanoyl-ACP → CO2 + ACP1 + 3-oxo-octanoyl-ACP  (mitochondrion)
   Genes: (YALI0F30679g and YALI0D14850g) or (YALI0F30679g and YALI0D24629g)
   Evidence: PMID 8412701
   Note: Reaction included due to orthology and bidirectional BLAST with S. cerevisiae gene, added by getModelFromHomology, manual curated grRules

27. 3-oxoacyl-ACP reductase (3-hydroxyoctanoyl-ACP) (y002147), EC 1.1.1.100
   H+ + NADPH + 3-oxo-octanoyl-ACP → NADP(+) + 3-hydroxyoctanoyl-ACP  (mitochondrion)
   Genes: YALI0C19965g or YALI0D05929g or YALI0F29975g
   Evidence: PMID 9388293
   Note: Reaction included due to orthology with S. cerevisiae gene, added by getModelFromHomology

28. acetyl-CoA carboxylase, reaction (y000109), EC 6.3.4.14
   acetyl-CoA + ATP + bicarbonate → ADP + H+ + malonyl-CoA + phosphate  (cytoplasm)
   Genes: YALI0E30591g and YALI0C11407g
   Note: Reaction included due to orthology and bidirectional BLAST with S. cerevisiae gene, added by getModelFromHomology

29. fatty-acyl-CoA synthase (n-C16:0CoA) (y002140), EC 2.3.1.86
   acetyl-CoA + 21 H+ + 7 malonyl-CoA + 14 NADPH → 7 CO2 + 7 CoA + 7 H2O + 14 NADP(+) + palmitoyl-CoA  (cytoplasm)
   Genes: YALI0B15059g and YALI0B19382g
   Evidence: PMID 22345606
   Note: Reaction included due to orthology and bidirectional BLAST with S. cerevisiae gene, added by getModelFromHomology

30. fatty-acyl-CoA synthase (n-C18:0CoA) (y002141), EC 2.3.1.86
   acetyl-CoA + 24 H+ + 8 malonyl-CoA + 16 NADPH → 8 CO2 + 8 CoA + 8 H2O + 16 NADP(+) + stearoyl-CoA  (cytoplasm)
   Genes: YALI0B15059g and YALI0B19382g
   Evidence: PMID 22345606
   Note: Reaction included due to orthology and bidirectional BLAST with S. cerevisiae gene, added by getModelFromHomology

31. acyl-CoA oxidase (hexacosanoyl-CoA) (y000122), EC 1.3.3.6
   hexacosanoyl-CoA + oxygen → hydrogen peroxide + trans-hexacos-2-enoyl-CoA  (peroxisome)
   Genes: YALI0D24750g

32. fatty acid oxidation (C18:2) (y000381)
   8 CoA + 8 H2O + 8 NAD + 6 oxygen + octadec-9-ynoyl-CoA → 9 acetyl-CoA + 8 H+ + 6 hydrogen peroxide + 8 NADH  (peroxisome)
   Genes: YALI0C23859g or YALI0D24750g or YALI0E06567g or YALI0E27654g or YALI0E32835g or (YALI0F10857g and YALI0E18568g and YALI0E15378g and YALI0F22121g)
   Note: Reaction curated in iYali4.0

33. enoyl-ACP reductase (butanoyl-ACP) (y002151), EC 1.3.1.104
   H+ + NADPH + trans-but-2-enoyl-ACP → NADP(+) + butanoyl-ACP  (mitochondrion)
   Genes: YALI0C19624g
   Evidence: PMID 11509667
   Note: Reaction included due to orthology and bidirectional BLAST with S. cerevisiae gene, added by getModelFromHomology

34. enoyl-ACP reductase (hexanoyl-ACP) (y002152), EC 1.3.1.104
   H+ + NADPH + trans-hex-2-enoyl-ACP → NADP(+) + hexanoyl-ACP  (mitochondrion)
   Genes: YALI0C19624g
   Evidence: PMID 11509667
   Note: Reaction included due to orthology and bidirectional BLAST with S. cerevisiae gene, added by getModelFromHomology

35. enoyl-ACP reductase (octanoyl-ACP) (y002153), EC 1.3.1.104
   H+ + NADPH + trans-oct-2-enoyl-ACP → NADP(+) + octanoyl-ACP  (mitochondrion)
   Genes: YALI0C19624g
   Evidence: PMID 11509667
   Note: Reaction included due to orthology and bidirectional BLAST with S. cerevisiae gene, added by getModelFromHomology

36. fatty-acid--CoA ligase (dodecanoate), ER membrane (y002194), EC 6.2.1.3
   CoA + ATP + laurate ⇌ lauroyl-CoA + AMP + diphosphate  (endoplasmic reticulum membrane)
   Genes: YALI0D17864g
   Evidence: PMID 22345606
   Note: Reaction included due to orthology and bidirectional BLAST with S. cerevisiae gene, added by getModelFromHomology

37. elongase I (3-oxotetradecanoyl-CoA) (y002154), EC 2.3.1.199
   lauroyl-CoA + malonyl-CoA + H+ → CO2 + CoA + 3-oxotetradecanoyl-CoA  (endoplasmic reticulum membrane)
   Genes: YALI0B20196g
   Evidence: PMID 22345606
   Note: Reaction included due to bidirectional BLAST with S. cerevisiae gene, added by getModelFromHomology

38. B-ketoacyl-CoA reductase ((S)-3-hydroxytetradecanoyl-CoA) (y002161), EC 1.1.1.330
   H+ + 3-oxotetradecanoyl-CoA + NADPH → NADP(+) + (S)-3-hydroxytetradecanoyl-CoA  (endoplasmic reticulum membrane)
   Genes: YALI0A06787g
   Evidence: PMID 22345606
   Note: Reaction included due to orthology and bidirectional BLAST with S. cerevisiae gene, added by getModelFromHomology

39. B-hydroxyacyl-CoA dehydratase (trans-tetradec-2-enoyl-CoA) (y002168), EC 4.2.1.134
   (S)-3-hydroxytetradecanoyl-CoA ⇌ H2O + trans-tetradec-2-enoyl-CoA  (endoplasmic reticulum membrane)
   Genes: YALI0F11935g
   Evidence: PMID 22345606
   Note: Reaction included due to orthology with S. cerevisiae gene, added by getModelFromHomology

40. trans-2-enoyl-CoA reductase (n-C14:0CoA) (y002175), EC 1.3.1.93
   H+ + NADPH + trans-tetradec-2-enoyl-CoA → myristoyl-CoA + NADP(+)  (endoplasmic reticulum membrane)
   Genes: YALI0A04983g
   Evidence: PMID 22345606
   Note: Reaction included due to orthology with S. cerevisiae gene, added by getModelFromHomology

41. elongase I (3-oxopalmitoyl-CoA) (y002155), EC 2.3.1.199
   malonyl-CoA + H+ + myristoyl-CoA → CO2 + CoA + 3-oxopalmitoyl-CoA  (endoplasmic reticulum membrane)
   Genes: YALI0B20196g
   Evidence: PMID 22345606
   Note: Reaction included due to bidirectional BLAST with S. cerevisiae gene, added by getModelFromHomology

42. B-ketoacyl-CoA reductase ((S)-3-hydroxypalmitoyl-CoA) (y002162), EC 1.1.1.330
   H+ + 3-oxopalmitoyl-CoA + NADPH → NADP(+) + (S)-3-hydroxypalmitoyl-CoA  (endoplasmic reticulum membrane)
   Genes: YALI0A06787g
   Evidence: PMID 22345606
   Note: Reaction included due to orthology and bidirectional BLAST with S. cerevisiae gene, added by getModelFromHomology

43. B-hydroxyacyl-CoA dehydratase (trans-hexadec-2-enoyl-CoA) (y002169), EC 4.2.1.134
   (S)-3-hydroxypalmitoyl-CoA ⇌ H2O + trans-hexadec-2-enoyl-CoA  (endoplasmic reticulum membrane)
   Genes: YALI0F11935g
   Evidence: PMID 22345606
   Note: Reaction included due to orthology with S. cerevisiae gene, added by getModelFromHomology

44. trans-2-enoyl-CoA reductase (n-C16:0CoA) (y002176), EC 1.3.1.93
   H+ + NADPH + trans-hexadec-2-enoyl-CoA → palmitoyl-CoA + NADP(+)  (endoplasmic reticulum membrane)
   Genes: YALI0A04983g
   Evidence: PMID 22345606
   Note: Reaction included due to orthology with S. cerevisiae gene, added by getModelFromHomology

45. elongase II (3-oxooctadecanoyl-CoA) (y002156), EC 2.3.1.199
   malonyl-CoA + H+ + palmitoyl-CoA → CO2 + CoA + 3-oxooctadecanoyl-CoA  (endoplasmic reticulum membrane)
   Genes: YALI0B20196g
   Evidence: PMID 22345606
   Note: Reaction included due to bidirectional BLAST with S. cerevisiae gene, added by getModelFromHomology

46. B-ketoacyl-CoA reductase (3-hydroxyoctadecanoyl-CoA) (y002163), EC 1.1.1.330
   H+ + 3-oxooctadecanoyl-CoA + NADPH → NADP(+) + 3-hydroxyoctadecanoyl-CoA  (endoplasmic reticulum membrane)
   Genes: YALI0A06787g
   Evidence: PMID 22345606
   Note: Reaction included due to orthology and bidirectional BLAST with S. cerevisiae gene, added by getModelFromHomology

47. B-hydroxyacyl-CoA dehydratase (trans-octadec-2-enoyl-CoA) (y002170), EC 4.2.1.134
   3-hydroxyoctadecanoyl-CoA ⇌ H2O + trans-octadec-2-enoyl-CoA  (endoplasmic reticulum membrane)
   Genes: YALI0F11935g
   Evidence: PMID 22345606
   Note: Reaction included due to orthology with S. cerevisiae gene, added by getModelFromHomology

48. trans-2-enoyl-CoA reductase (n-C18:0CoA) (y002177), EC 1.3.1.93
   H+ + NADPH + trans-octadec-2-enoyl-CoA → stearoyl-CoA + NADP(+)  (endoplasmic reticulum membrane)
   Genes: YALI0A04983g
   Evidence: PMID 22345606
   Note: Reaction included due to orthology with S. cerevisiae gene, added by getModelFromHomology

49. elongase II or III (3-oxoicosanoyl-CoA) (y002157), EC 2.3.1.199
   malonyl-CoA + H+ + stearoyl-CoA → CO2 + CoA + 3-oxoicosanoyl-CoA  (endoplasmic reticulum membrane)
   Genes: YALI0B20196g
   Evidence: PMID 22345606
   Note: Reaction included due to orthology and bidirectional BLAST with S. cerevisiae gene, added by getModelFromHomology

50. B-ketoacyl-CoA reductase (3-hydroxyicosanoyl-CoA) (y002164), EC 1.1.1.330
   H+ + 3-oxoicosanoyl-CoA + NADPH → NADP(+) + 3-hydroxyicosanoyl-CoA  (endoplasmic reticulum membrane)
   Genes: YALI0A06787g
   Evidence: PMID 22345606
   Note: Reaction included due to orthology and bidirectional BLAST with S. cerevisiae gene, added by getModelFromHomology

51. B-hydroxyacyl-CoA dehydratase (trans-icos-2-enoyl-CoA) (y002171), EC 4.2.1.134
   3-hydroxyicosanoyl-CoA ⇌ H2O + trans-icos-2-enoyl-CoA  (endoplasmic reticulum membrane)
   Genes: YALI0F11935g
   Evidence: PMID 22345606
   Note: Reaction included due to orthology with S. cerevisiae gene, added by getModelFromHomology

52. trans-2-enoyl-CoA reductase (n-C20:0CoA) (y002178), EC 1.3.1.93
   H+ + NADPH + trans-icos-2-enoyl-CoA → icosanoyl-CoA + NADP(+)  (endoplasmic reticulum membrane)
   Genes: YALI0A04983g
   Evidence: PMID 22345606
   Note: Reaction included due to orthology with S. cerevisiae gene, added by getModelFromHomology

53. elongase II or III (3-oxodocosanoyl-CoA) (y002158), EC 2.3.1.199
   malonyl-CoA + H+ + icosanoyl-CoA → CO2 + CoA + 3-oxodocosanoyl-CoA  (endoplasmic reticulum membrane)
   Genes: YALI0B20196g
   Evidence: PMID 22345606
   Note: Reaction included due to orthology and bidirectional BLAST with S. cerevisiae gene, added by getModelFromHomology

54. B-ketoacyl-CoA reductase (3-hydroxydocosanoyl-CoA) (y002165), EC 1.1.1.330
   H+ + 3-oxodocosanoyl-CoA + NADPH → NADP(+) + 3-hydroxydocosanoyl-CoA  (endoplasmic reticulum membrane)
   Genes: YALI0A06787g
   Evidence: PMID 22345606
   Note: Reaction included due to orthology and bidirectional BLAST with S. cerevisiae gene, added by getModelFromHomology

55. B-hydroxyacyl-CoA dehydratase (trans-docos-2-enoyl-CoA) (y002172), EC 4.2.1.134
   3-hydroxydocosanoyl-CoA ⇌ H2O + trans-docos-2-enoyl-CoA  (endoplasmic reticulum membrane)
   Genes: YALI0F11935g
   Evidence: PMID 22345606
   Note: Reaction included due to orthology with S. cerevisiae gene, added by getModelFromHomology

56. trans-2-enoyl-CoA reductase (n-C22:0CoA) (y002179), EC 1.3.1.93
   H+ + NADPH + trans-docos-2-enoyl-CoA → docosanoyl-CoA + NADP(+)  (endoplasmic reticulum membrane)
   Genes: YALI0A04983g
   Evidence: PMID 22345606
   Note: Reaction included due to orthology with S. cerevisiae gene, added by getModelFromHomology

57. elongase II or III (3-oxotetracosanoyl-CoA) (y002159), EC 2.3.1.199
   malonyl-CoA + H+ + docosanoyl-CoA → CO2 + CoA + 3-oxotetracosanoyl-CoA  (endoplasmic reticulum membrane)
   Genes: YALI0B20196g
   Evidence: PMID 22345606
   Note: Reaction included due to orthology and bidirectional BLAST with S. cerevisiae gene, added by getModelFromHomology

58. B-ketoacyl-CoA reductase (3-hydroxytetracosanoyl-CoA) (y002166), EC 1.1.1.330
   H+ + 3-oxotetracosanoyl-CoA + NADPH → NADP(+) + 3-hydroxytetracosanoyl-CoA  (endoplasmic reticulum membrane)
   Genes: YALI0A06787g
   Evidence: PMID 22345606
   Note: Reaction included due to orthology and bidirectional BLAST with S. cerevisiae gene, added by getModelFromHomology

59. B-hydroxyacyl-CoA dehydratase (trans-tetracos-2-enoyl-CoA) (y002173), EC 4.2.1.134
   3-hydroxytetracosanoyl-CoA ⇌ H2O + trans-tetracos-2-enoyl-CoA  (endoplasmic reticulum membrane)
   Genes: YALI0F11935g
   Evidence: PMID 22345606
   Note: Reaction included due to orthology with S. cerevisiae gene, added by getModelFromHomology

60. trans-2-enoyl-CoA reductase (n-C24:0CoA) (y002180), EC 1.3.1.93
   H+ + NADPH + trans-tetracos-2-enoyl-CoA → tetracosanoyl-CoA + NADP(+)  (endoplasmic reticulum membrane)
   Genes: YALI0A04983g
   Evidence: PMID 22345606
   Note: Reaction included due to orthology with S. cerevisiae gene, added by getModelFromHomology

61. elongase III (3-oxohexacosanoyl-CoA) (y002160), EC 2.3.1.199
   malonyl-CoA + H+ + tetracosanoyl-CoA → CO2 + CoA + 3-oxohexacosanoyl-CoA  (endoplasmic reticulum membrane)
   Genes: YALI0B20196g
   Evidence: PMID 22345606
   Note: Reaction included due to orthology and bidirectional BLAST with S. cerevisiae gene, added by getModelFromHomology

62. B-ketoacyl-CoA reductase ((S)-3-hydroxyhexacosanoyl-CoA) (y002167), EC 1.1.1.330
   H+ + 3-oxohexacosanoyl-CoA + NADPH → NADP(+) + (S)-3-hydroxyhexacosanoyl-CoA  (endoplasmic reticulum membrane)
   Genes: YALI0A06787g
   Evidence: PMID 22345606
   Note: Reaction included due to orthology and bidirectional BLAST with S. cerevisiae gene, added by getModelFromHomology

63. B-hydroxyacyl-CoA dehydratase (trans-hexacos-2-enoyl-CoA) (y002174), EC 4.2.1.134
   (S)-3-hydroxyhexacosanoyl-CoA ⇌ H2O + trans-hexacos-2-enoyl-CoA  (endoplasmic reticulum membrane)
   Genes: YALI0F11935g
   Evidence: PMID 22345606
   Note: Reaction included due to orthology with S. cerevisiae gene, added by getModelFromHomology

64. trans-2-enoyl-CoA reductase (n-C26:0CoA) (y002181), EC 1.3.1.93
   H+ + NADPH + trans-hexacos-2-enoyl-CoA → NADP(+) + hexacosanoyl-CoA  (endoplasmic reticulum membrane)
   Genes: YALI0A04983g
   Evidence: PMID 22345606
   Note: Reaction included due to orthology with S. cerevisiae gene, added by getModelFromHomology

65. stearoyl-CoA desaturase (n-C18:0CoA - n-C18:1CoA), ER membrane (y002183), EC 1.14.19.1
   H+ + stearoyl-CoA + oxygen + NADH → 2 H2O + NAD + oleoyl-CoA  (endoplasmic reticulum membrane)
   Genes: YALI0C05951g
   Evidence: PMID 22345606
   Note: Reaction included due to orthology and bidirectional BLAST with S. cerevisiae gene, added by getModelFromHomology

66. fatty-acid--CoA ligase (octadecenoate), ER membrane (y002199), EC 6.2.1.3
   CoA + ATP + oleate ⇌ oleoyl-CoA + AMP + diphosphate  (endoplasmic reticulum membrane)
   Genes: YALI0D17864g
   Evidence: PMID 22345606
   Note: Reaction included due to orthology and bidirectional BLAST with S. cerevisiae gene, added by getModelFromHomology

67. fatty-acid--CoA ligase (octadecanoate), ER membrane (y002198), EC 6.2.1.3
   CoA + ATP + stearate ⇌ stearoyl-CoA + AMP + diphosphate  (endoplasmic reticulum membrane)
   Genes: YALI0D17864g
   Evidence: PMID 22345606
   Note: Reaction included due to orthology and bidirectional BLAST with S. cerevisiae gene, added by getModelFromHomology

68. palmitoyl-CoA desaturase (n-C16:0CoA - n-C16:1CoA), ER membrane (y002182), EC 1.14.19.1
   H+ + palmitoyl-CoA + oxygen + NADH → 2 H2O + palmitoleoyl-CoA + NAD  (endoplasmic reticulum membrane)
   Genes: YALI0C05951g
   Evidence: PMID 22345606
   Note: Reaction included due to orthology and bidirectional BLAST with S. cerevisiae gene, added by getModelFromHomology

69. fatty-acid--CoA ligase (hexadecenoate), ER membrane (y002197), EC 6.2.1.3
   CoA + ATP + palmitoleate ⇌ palmitoleoyl-CoA + AMP + diphosphate  (endoplasmic reticulum membrane)
   Genes: YALI0D17864g
   Evidence: PMID 22345606
   Note: Reaction included due to orthology and bidirectional BLAST with S. cerevisiae gene, added by getModelFromHomology

70. fatty-acid--CoA ligase (hexadecanoate), ER membrane (y002196), EC 6.2.1.3
   CoA + ATP + palmitate ⇌ palmitoyl-CoA + AMP + diphosphate  (endoplasmic reticulum membrane)
   Genes: YALI0D17864g
   Evidence: PMID 22345606
   Note: Reaction included due to orthology and bidirectional BLAST with S. cerevisiae gene, added by getModelFromHomology

71. fatty-acid--CoA ligase (tetradecanoate), ER membrane (y002195), EC 6.2.1.3
   CoA + ATP + myristate ⇌ myristoyl-CoA + AMP + diphosphate  (endoplasmic reticulum membrane)
   Genes: YALI0D17864g
   Evidence: PMID 22345606
   Note: Reaction included due to orthology and bidirectional BLAST with S. cerevisiae gene, added by getModelFromHomology

72. fatty-acid--CoA ligase (dodecanoate), lipid particle (y002200), EC 6.2.1.3
   CoA + ATP + laurate ⇌ diphosphate + AMP + lauroyl-CoA  (lipid particle)
   Genes: YALI0D17864g
   Evidence: PMID 22345606
   Note: Reaction included due to orthology and bidirectional BLAST with S. cerevisiae gene, added by getModelFromHomology

73. fatty-acid--CoA ligase (tetradecanoate), lipid particle (y002201), EC 6.2.1.3
   CoA + ATP + myristate ⇌ diphosphate + AMP + myristoyl-CoA  (lipid particle)
   Genes: YALI0D17864g
   Evidence: PMID 22345606
   Note: Reaction included due to orthology and bidirectional BLAST with S. cerevisiae gene, added by getModelFromHomology

74. fatty-acid--CoA ligase (hexadecanoate), lipid particle (y002202), EC 6.2.1.3
   CoA + ATP + palmitate ⇌ diphosphate + AMP + palmitoyl-CoA  (lipid particle)
   Genes: YALI0D17864g
   Evidence: PMID 22345606
   Note: Reaction included due to orthology and bidirectional BLAST with S. cerevisiae gene, added by getModelFromHomology

75. fatty-acid--CoA ligase (hexadecenoate), lipid particle (y002203), EC 6.2.1.3
   CoA + ATP + palmitoleate ⇌ diphosphate + AMP + palmitoleoyl-CoA  (lipid particle)
   Genes: YALI0D17864g
   Evidence: PMID 22345606
   Note: Reaction included due to orthology and bidirectional BLAST with S. cerevisiae gene, added by getModelFromHomology

76. fatty-acid--CoA ligase (octadecanoate), lipid particle (y002204), EC 6.2.1.3
   CoA + ATP + stearate ⇌ diphosphate + AMP + stearoyl-CoA  (lipid particle)
   Genes: YALI0D17864g
   Evidence: PMID 22345606
   Note: Reaction included due to orthology and bidirectional BLAST with S. cerevisiae gene, added by getModelFromHomology

77. fatty-acid--CoA ligase (octadecenoate), lipid particle (y002205), EC 6.2.1.3
   CoA + ATP + oleate ⇌ diphosphate + AMP + oleoyl-CoA  (lipid particle)
   Genes: YALI0D17864g
   Evidence: PMID 22345606
   Note: Reaction included due to orthology and bidirectional BLAST with S. cerevisiae gene, added by getModelFromHomology

78. fatty-acid--CoA ligase (arachidate), cell envelope (y002209), EC 6.2.1.3
   ATP + CoA + arachidate ⇌ AMP + diphosphate + icosanoyl-CoA  (cell envelope)
   Genes: YALI0D17864g
   Evidence: PMID 22345606
   Note: Reaction included due to orthology and bidirectional BLAST with S. cerevisiae gene, added by getModelFromHomology

79. fatty-acid--CoA ligase (behenate), cell envelope (y002210), EC 6.2.1.3
   ATP + CoA + behenate ⇌ AMP + diphosphate + docosanoyl-CoA  (cell envelope)
   Genes: YALI0D17864g
   Evidence: PMID 22345606
   Note: Reaction included due to orthology and bidirectional BLAST with S. cerevisiae gene, added by getModelFromHomology

80. fatty-acid--CoA ligase (lignoceric acid), cell envelope (y002211), EC 6.2.1.3
   ATP + CoA + lignoceric acid ⇌ AMP + diphosphate + tetracosanoyl-CoA  (cell envelope)
   Genes: YALI0D17864g
   Evidence: PMID 22345606
   Note: Reaction included due to orthology and bidirectional BLAST with S. cerevisiae gene, added by getModelFromHomology

81. fatty-acid--CoA ligase (cerotic acid), cell envelope (y002212), EC 6.2.1.3
   ATP + CoA + cerotic acid ⇌ AMP + diphosphate + hexacosanoyl-CoA  (cell envelope)
   Genes: YALI0D17864g
   Evidence: PMID 22345606
   Note: Reaction included due to orthology and bidirectional BLAST with S. cerevisiae gene, added by getModelFromHomology

82. acyl-CoA oxidase (palmitoleoyl-CoA) (y002242), EC 1.3.3.6
   oxygen + palmitoleoyl-CoA → hydrogen peroxide + trans-2,cis-9-hexadecadienoyl-CoA  (peroxisome)
   Genes: YALI0E32835g or YALI0E06567g or YALI0D24750g or YALI0C23859g or YALI0E27654g or YALI0F10857g
   Evidence: PMID 12697341
   Note: POX2, POX4, POX5

83. acyl-CoA oxidase (oleoyl-CoA) (y002245), EC 1.3.3.6
   oleoyl-CoA + oxygen → hydrogen peroxide + trans-2,cis-9-octadecadienoyl-CoA  (peroxisome)
   Genes: YALI0E32835g or YALI0E06567g or YALI0D24750g or YALI0C23859g or YALI0E27654g or YALI0F10857g
   Evidence: PMID 12697341
   Note: POX2, POX4, POX5

84. acetyl-CoA C-acyltransferase (acetyl-CoA) (y002283), EC 2.3.1.16
   CoA + acetoacetyl-CoA → 2 acetyl-CoA  (peroxisome)
   Genes: YALI0E18568g
   Evidence: PMID 12697341
   Note: Reaction included due to orthology and bidirectional BLAST with S. cerevisiae gene, added by getModelFromHomology

85. acetyl-CoA C-acyltransferase (butanoyl-CoA) (y002284), EC 2.3.1.16
   CoA + 3-oxohexanoyl-CoA → acetyl-CoA + butanoyl-CoA  (peroxisome)
   Genes: YALI0E18568g
   Evidence: PMID 12697341
   Note: Reaction included due to orthology and bidirectional BLAST with S. cerevisiae gene, added by getModelFromHomology

86. acyl-CoA oxidase (butanoyl-CoA) (y002236), EC 1.3.3.6
   oxygen + butanoyl-CoA → hydrogen peroxide + trans-but-2-enoyl-CoA  (peroxisome)
   Genes: YALI0D24750g or YALI0D27654g or YALI0C23859g
   Evidence: PMID 12697341
   Note: POX3, POX4, POX5

87. acetyl-CoA C-acyltransferase (hexanoyl-CoA) (y002285), EC 2.3.1.16
   CoA + 3-oxooctanoyl-CoA → acetyl-CoA + hexanoyl-CoA  (peroxisome)
   Genes: YALI0E18568g
   Evidence: PMID 12697341
   Note: Reaction included due to orthology and bidirectional BLAST with S. cerevisiae gene, added by getModelFromHomology

88. acyl-CoA oxidase (hexanoyl-CoA) (y002237), EC 1.3.3.6
   oxygen + hexanoyl-CoA → hydrogen peroxide + trans-hex-2-enoyl-CoA  (peroxisome)
   Genes: YALI0D24750g or YALI0D27654g or YALI0C23859g
   Evidence: PMID 12697341
   Note: POX3, POX4, POX5

89. acetyl-CoA C-acyltransferase (stearoyl-CoA) (y002286), EC 2.3.1.16
   CoA + 3-oxoicosanoyl-CoA → acetyl-CoA + stearoyl-CoA  (peroxisome)
   Genes: YALI0E18568g
   Evidence: PMID 12697341
   Note: Reaction included due to orthology and bidirectional BLAST with S. cerevisiae gene, added by getModelFromHomology

90. acyl-CoA oxidase (octadecanoyl-CoA) (y000124), EC 1.3.3.6
   oxygen + stearoyl-CoA → hydrogen peroxide + trans-octadec-2-enoyl-CoA  (peroxisome)
   Genes: YALI0D24750g

91. acetyl-CoA C-acyltransferase (icosanoyl-CoA) (y002287), EC 2.3.1.16
   CoA + 3-oxodocosanoyl-CoA → acetyl-CoA + icosanoyl-CoA  (peroxisome)
   Genes: YALI0E18568g
   Evidence: PMID 12697341
   Note: Reaction included due to orthology and bidirectional BLAST with S. cerevisiae gene, added by getModelFromHomology

92. acyl-CoA oxidase (icosanoyl-CoA) (y002239), EC 1.3.3.6
   oxygen + icosanoyl-CoA → hydrogen peroxide + trans-icos-2-enoyl-CoA  (peroxisome)
   Genes: YALI0E32835g or YALI0E06567g or YALI0D24750g or YALI0C23859g or YALI0E27654g or YALI0F10857g
   Evidence: PMID 12697341
   Note: POX2, POX4, POX5

93. acetyl-CoA C-acyltransferase (docosanoyl-CoA) (y002288), EC 2.3.1.16
   CoA + 3-oxotetracosanoyl-CoA → acetyl-CoA + docosanoyl-CoA  (peroxisome)
   Genes: YALI0E18568g
   Evidence: PMID 12697341
   Note: Reaction included due to orthology and bidirectional BLAST with S. cerevisiae gene, added by getModelFromHomology

94. acyl-CoA oxidase (docosanoyl-CoA) (y002240), EC 1.3.3.6
   oxygen + docosanoyl-CoA → hydrogen peroxide + trans-docos-2-enoyl-CoA  (peroxisome)
   Genes: YALI0E32835g or YALI0E06567g or YALI0D24750g or YALI0C23859g or YALI0E27654g or YALI0F10857g
   Evidence: PMID 12697341
   Note: POX2, POX4, POX5

95. acetyl-CoA C-acyltransferase (cis-tetradec-7-enoyl-CoA) (y002289), EC 2.3.1.16
   CoA + 3-oxo-cis-hexadec-9-enoyl-CoA → acetyl-CoA + cis-tetradec-7-enoyl-CoA  (peroxisome)
   Genes: YALI0E18568g
   Evidence: PMID 12697341
   Note: Reaction included due to orthology and bidirectional BLAST with S. cerevisiae gene, added by getModelFromHomology

96. acyl-CoA oxidase (cis-tetradec-7-enoyl-CoA) (y002243), EC 1.3.3.6
   oxygen + cis-tetradec-7-enoyl-CoA → hydrogen peroxide + trans-2,cis-7-tetradecadienoyl-CoA  (peroxisome)
   Genes: YALI0E32835g or YALI0E06567g or YALI0D24750g or YALI0C23859g or YALI0E27654g or YALI0F10857g
   Evidence: PMID 12697341
   Note: POX2, POX4, POX5

97. acetyl-CoA C-acyltransferase (cis-dodec-5-enoyl-CoA) (y002290), EC 2.3.1.16
   CoA + 3-oxo-cis-tetradec-7-enoyl-CoA → acetyl-CoA + cis-dodec-5-enoyl-CoA  (peroxisome)
   Genes: YALI0E18568g
   Evidence: PMID 12697341
   Note: Reaction included due to orthology and bidirectional BLAST with S. cerevisiae gene, added by getModelFromHomology

98. acyl-CoA oxidase (cis-dodec-5-enoyl-CoA) (y002244), EC 1.3.3.6
   oxygen + cis-dodec-5-enoyl-CoA → hydrogen peroxide + trans-2,cis-5-dodecadienoyl-CoA  (peroxisome)
   Genes: YALI0E32835g or YALI0E06567g or YALI0D24750g or YALI0C23859g or YALI0E27654g or YALI0F10857g
   Evidence: PMID 12697341
   Note: POX2, POX4, POX5

99. acetyl-CoA C-acyltransferase (cis-dec-3-enoyl-CoA) (y002291), EC 2.3.1.16
   CoA + 3-oxo-cis-dodec-5-enoyl-CoA → acetyl-CoA + cis-dec-3-enoyl-CoA  (peroxisome)
   Genes: YALI0E18568g
   Evidence: PMID 12697341
   Note: Reaction included due to orthology and bidirectional BLAST with S. cerevisiae gene, added by getModelFromHomology

100. acetyl-CoA C-acyltransferase (cis-hexadec-7-enoyl-CoA) (y002292), EC 2.3.1.16
   CoA + 3-oxo-cis-octadec-9-enoyl-CoA → acetyl-CoA + cis-hexadec-7-enoyl-CoA  (peroxisome)
   Genes: YALI0E18568g
   Evidence: PMID 12697341
   Note: Reaction included due to orthology and bidirectional BLAST with S. cerevisiae gene, added by getModelFromHomology

101. acyl-CoA oxidase (cis-hexadec-7-enoyl-CoA) (y002246), EC 1.3.3.6
   oxygen + cis-hexadec-7-enoyl-CoA → hydrogen peroxide + trans-2,cis-7-hexadecadienoyl-CoA  (peroxisome)
   Genes: YALI0E32835g or YALI0E06567g or YALI0D24750g or YALI0C23859g or YALI0E27654g or YALI0F10857g
   Evidence: PMID 12697341
   Note: POX2, POX4, POX5

102. acetyl-CoA C-acyltransferase (cis-tetradec-5-enoyl-CoA) (y002293), EC 2.3.1.16
   CoA + 3-oxo-cis-hexadec-7-enoyl-CoA → acetyl-CoA + cis-tetradec-5-enoyl-CoA  (peroxisome)
   Genes: YALI0E18568g
   Evidence: PMID 12697341
   Note: Reaction included due to orthology and bidirectional BLAST with S. cerevisiae gene, added by getModelFromHomology

103. acyl-CoA oxidase (cis-tetradec-5-enoyl-CoA) (y002247), EC 1.3.3.6
   oxygen + cis-tetradec-5-enoyl-CoA → hydrogen peroxide + trans-2,cis-5-tetradecadienoyl-CoA  (peroxisome)
   Genes: YALI0E32835g or YALI0E06567g or YALI0D24750g or YALI0C23859g or YALI0E27654g or YALI0F10857g
   Evidence: PMID 12697341
   Note: POX2, POX4, POX5

104. acetyl-CoA C-acyltransferase (cis-dodec-3-enoyl-CoA) (y002294), EC 2.3.1.16
   CoA + 3-oxo-cis-tetradec-5-enoyl-CoA → acetyl-CoA + cis-dodec-3-enoyl-CoA  (peroxisome)
   Genes: YALI0E18568g
   Evidence: PMID 12697341
   Note: Reaction included due to orthology and bidirectional BLAST with S. cerevisiae gene, added by getModelFromHomology

105. fatty-acid--CoA ligase (butyrate) (y200007), EC 6.2.1.3
   ATP + CoA + butyrate → AMP + butanoyl-CoA + diphosphate  (peroxisome)
   Genes: YALI0E16016g
   Note: Reaction curated by previous model reconstruction (iNL895, iYL619_PCP, etc.)

106. peroxisomal acyl-CoA thioesterase (18:2) (y300013), EC 3.1.2.2
   H2O + linoleoyl-CoA → CoA + H+ + linoleate  (peroxisome)
   Genes: YALI0F14729g
   Note: Manual curation from iYali4